One subsystem of Path2Models BMID000000141377, a genome-scale metabolic model of Streptococcus suis (strain 98HAH33): 12 reactions and 23 genes.
The model assigns no subsystems; reactions are grouped by the KEGG pathway of their KEGG reaction, so a group may be only a fragment of its pathway. Arrows are two-way because the pipeline did not curate directions.

reaction | equation | compartment | EC | gene rule | PMID
ATP:(R)-glycerate 3-phosphotransferase | H(+) + 3-phospho-D-glycerate + ADP <=> D-glycerate + ATP | intracellular | 2.7.1.31 | SSU98_1515 or MetaCyc_GI2E_1570_MONOMER | -
UDPglucose:1,2-diacylglycerol 3-D-glucosyltransferase | H(+) + UDP + 3-D-Glucosyl-1,2-diacylglycerol <=> UDP-D-glucose(2-) + 1,2-diacyl-sn-glycerol | intracellular | 2.4.1.157 | SSU98_1384 | -
ATP:1,2-diacylglycerol 3-phosphotransferase | H(+) + a 1,2-diacylglycerol-3-phosphate + ADP <=> ATP + 1,2-diacyl-sn-glycerol | intracellular | 2.7.1.107 | SSU98_1411 or MetaCyc_GI2E_1464_MONOMER | -
1,2-diacyl-sn-glycerol 3-phosphate phosphohydrolase | 1,2-diacyl-sn-glycerol + phosphate <=> a 1,2-diacylglycerol-3-phosphate + H2O | intracellular | 3.1.3.4, 3.1.3.81 | SSU98_1411 or MetaCyc_GI2E_1762_MONOMER | -
acyl-CoA:1-acyl-sn-glycerol-3-phosphate 2-O-acyltransferase | a 1,2-diacylglycerol-3-phosphate + CoA <=> 1-acyl-sn-glycerol 3-phosphate + acyl-CoA | intracellular | 2.3.1.51 | SSU98_0653 or MetaCyc_GI2E_703_MONOMER | -
acyl-CoA:sn-glycerol-3-phosphate 1-O-acyltransferase | CoA + 1-acyl-sn-glycerol 3-phosphate <=> acyl-CoA + sn-glycerol 3-phosphate(2-) | intracellular | 2.3.1.15 | SSU98_0027 or SSU98_0759 or MetaCyc_GI2E_46_MONOMER or MetaCyc_GI2E_809_MONOMER | -
ATP:glycerol 3-phosphotransferase | H(+) + sn-glycerol 3-phosphate(2-) + ADP <=> ATP + alditol | intracellular | 2.7.1.30 | SSU98_0721 or MetaCyc_GI2E_771_MONOMER | -
glycerol:NAD+ 2-oxidoreductase | H(+) + NADH(2-) + glycerone <=> NAD(+) + alditol | intracellular | 1.1.1.1, 1.1.1.14, 1.1.1.287, 1.1.1.6, 1.1.99.22 | SSU98_0716 or MetaCyc_GI2E_766_MONOMER | -
glycerol:NADP+ 2-oxidoreductase (glycerone-forming) | H(+) + glycerone + NADPH <=> NADP(+) + alditol | intracellular | 1.1.1.-, 1.1.1.156 | SSU98_0716 | -
sn-glycerol-3-phosphate phosphohydrolase | H2O + sn-glycerol 3-phosphate(2-) <=> alditol + phosphate | intracellular | 3.1.3.21 | SSU98_0721 | -
ATP:glycerone phosphotransferase | H(+) + ADP + glycerone phosphate <=> ATP + glycerone | intracellular | 2.7.1.29 | SSU98_1960 or SSU98_1962 or SSU98_1963 or MetaCyc_GI2E_2018_MONOMER or MetaCyc_GI2E_2019_MONOMER | -
Digalactosyl-diacylglycerol galactohydrolase | 3-[alpha-D-galactosyl-(1->6)-beta-D-galactosyl]-1,2-diacyl-sn-glycerol + H2O <=> D-galactopyranose + 1,2-diacyl-3-beta-D-galactosyl-sn-glycerol | intracellular | 3.2.1.22 | SSU98_0174 or SSU98_1567 | -

Subsystem: Glycerolipid metabolism